A KEGG organism pathway
Organism: Nocardioides sp. WV_118_6 (Prokaryotes > Bacteria > Actinomycetota > Nocardioides)
Projected from a reference pathway through KEGG orthologs, so not all of it need apply to this organism.
Only part of this genome's gene assignments is listed here.

Genes:
  mraY (ABFU82_04490): phospho-N-acetylmuramoyl-pentapeptide-transferase [K01000; EC 2.7.8.13]
  alr (ABFU82_20855): alanine racemase [K01775; EC 5.1.1.1]
  alr (ABFU82_26670): alanine racemase [K01775; EC 5.1.1.1]
  murF (ABFU82_04485): UDP-N-acetylmuramoyl-tripeptide--D-alanyl-D-alanine ligase [K01929; EC 6.3.2.10]
  murG (ABFU82_04505): UDP-N-acetylglucosamine--N-acetylmuramyl-(pentapeptide) pyrophosphoryl-undecaprenol N-acetylglucosamine transferase [K02563; EC 2.4.1.227]

The pathway described above: Vancomycin resistance - Nocardioides sp. WV_118_6
KEGG pathway nocw01502
Class: Human Diseases > Drug resistance: antimicrobial
